AGORA2 Salmonella enterica subsp enterica serovar Enteritidis str CDC 2010K 1441: Aminosugar metabolism
Organism: Salmonella enterica subsp enterica serovar Enteritidis str CDC 2010K 1441
16 reactions and 16 genes.

1. N-Acetylglucosamine Kinase (ACGAMK), EC 2.7.1.59
   N-acetyl-D-glucosamine + ATP -> N-acetyl-D-glucosamine 6-phosphate(2-) + ADP + H+  (cytosol)
   Rhea 17420; KEGG R01201; MetaNetX MNXR95249

2. N-Acetylglucosamine-6-Phosphate Deacetylase (AGDC), EC 3.5.1.25
   N-acetyl-D-glucosamine 6-phosphate(2-) + H2O -> Acetate + D-Glucosamine 6-phosphate  (cytosol)
   Genes: SEEE1441_RS33570
   Rhea 22939; KEGG R02059; MetaNetX MNXR95528

3. Glucosamine-6-Phosphate Deaminase (G6PDA), EC 3.5.99.6
   D-Glucosamine 6-phosphate + H2O -> D-Fructose 6-phosphate + Ammonium  (cytosol)
   Genes: SEEE1441_RS33575
   Rhea 12175; KEGG R00765; MetaNetX MNXR99905

4. Glutamine-Fructose-6-Phosphate Transaminase (GF6PTA), EC 2.6.1.16
   D-Fructose 6-phosphate + L-glutamine -> D-Glucosamine 6-phosphate + L-glutamate  (cytosol)
   Genes: 882878.3.40.peg or 882878.3.460.peg
   MetaNetX MNXR100107

5. N-acetylmannosamine 6-phosphate epimerase (AMANAPEr), EC 5.1.3.9
   N-acetyl-D-mannosamine 6-phosphate(2-) <-> N-acetyl-D-glucosamine 6-phosphate(2-)  (cytosol)
   Genes: SEEE1441_RS44590 or SEEE1441_RS27255
   MetaNetX MNXR81674

6. N-Acetylneuraminate lyase (ACNML), EC 4.1.3.3
   N-acetylneuraminate -> N-acetyl-D-mannosamine + Pyruvate  (cytosol)
   Genes: SEEE1441_RS27265
   Rhea 23299; KEGG R01811; MetaNetX MNXR95296

7. N-Acetyl-D-Mannosamine Kinase (AMANK), EC 2.7.1.60
   N-acetyl-D-mannosamine + ATP -> N-acetyl-D-mannosamine 6-phosphate(2-) + ADP + H+  (cytosol)
   Genes: SEEE1441_RS27250
   Rhea 25256; KEGG R02705; MetaNetX MNXR95805

8. UDP-N-acetyl-D-glucosamine 2-epimerase (Hydrolysis) (UAG2EMA), EC 3.2.1.183, 5.1.3.14, 5.1.3.7
   H2O + UDP-N-acetyl-alpha-D-glucosamine(2-) <-> N-acetyl-D-mannosamine + H+ + UDP  (cytosol)
   Genes: SEEE1441_RS25075
   KEGG R00414; MetaNetX MNXR105025

9. CDPglucose 4,6-hydro-lyase (CDPGHL), EC 4.2.1.45
   CDPglucose -> CDP-4-dehydro-6-deoxy-D-glucose + H2O  (cytosol)
   Genes: SEEE1441_RS28180
   MetaNetX MNXR15051

10. Hexokinase (D-Glucosamine:ATP) (HEX10), EC 2.7.1.1, 2.7.1.8
   ATP + D-Glucosamine -> ADP + D-Glucosamine 6-phosphate + H+  (cytosol)
   Rhea 10951; KEGG R01961; MetaNetX MNXR100613

11. UDP-N-Acetylglucosamine Diphosphorylase (UAGDP), EC 2.7.7.23
   N-Acetyl-D-glucosamine 1-phosphate + H+ + UTP -> Diphosphate + UDP-N-acetyl-alpha-D-glucosamine(2-)  (cytosol)
   Genes: 882878.3.41_5_4.peg
   MetaNetX MNXR105033

12. UDP-N-acetylglucosamine 2-epimerase (UAG2E), EC 5.1.3.14
   UDP-N-acetyl-alpha-D-glucosamine(2-) <-> UDP-N-acetyl-D-mannosamine  (cytosol)
   Genes: SEEE1441_RS25075
   MetaNetX MNXR55976

13. UDP-N-acetyl-D-mannosamine oxidoreductase (UACMAMO), EC 1.1.1.336
   H2O + 2 NAD+ + UDP-N-acetyl-D-mannosamine -> 3 H+ + 2 NADH + UDP-N-acetyl-D-mannosaminouronate  (cytosol)
   Genes: SEEE1441_RS25070
   MetaNetX MNXR55975

14. UDP-N-Acetylglucosamine 4-Epimerase (UAG4E), EC 5.1.3.7
   UDP-N-acetyl-alpha-D-glucosamine(2-) <-> UDP-N-acetyl-D-galactosamine(2-)  (cytosol)
   Genes: SEEE1441_RS43300 or (SEEE1441_RS28170 or SEEE1441_RS43300)
   MetaNetX MNXR55978

15. UDP-N-acetylglucosamine acyltransferase (UAGAAT), EC 2.3.1.129
   (R)-3-Hydroxytetradecanoyl-[acyl-carrier protein] + UDP-N-acetyl-alpha-D-glucosamine(2-) <-> acyl carrier protein + UDP-3-O-(3-hydroxytetradecanoyl)-N-acetylglucosamine  (cytosol)
   Genes: SEEE1441_RS30695
   MetaNetX MNXR38095

16. UDP-N-acetylglucosamine 1-carboxyvinyltransferase (EC 2.5.1.7) (UAGCVT_r)
   Phosphoenolpyruvate + UDP-N-acetyl-alpha-D-glucosamine(2-) <-> phosphate + UDP-N-acetyl-3-O-(1-carboxyvinyl)-D-glucosamine  (cytosol)
   Genes: SEEE1441_RS27105
   MetaNetX MNXR55980